Ether lipid metabolism in Neosartorya fumigata (strain ATCC MYA-4609 / Af293 / CBS 101355 / FGSC A1100)
Subsystem of Path2Models BMID000000141325, a genome-scale metabolic model of Neosartorya fumigata (strain ATCC MYA-4609 / Af293 / CBS 101355 / FGSC A1100). It holds 12 reactions and 13 genes.
The model assigns no subsystems; reactions are grouped by the KEGG pathway of their KEGG reaction, so a group may be only a fragment of its pathway. Arrows are two-way because the pipeline did not curate directions.

- H(+) + NADPH + O-alkylglycerone phosphate <=> NADP(+) + 1-alkyl-sn-glycerol 3-phosphate in the intracellular. R04360 (EC 1.1.1.101), encoded by AFUA_4G04530. KEGG R04360.
- H(+) + 1-alkyl-sn-glycero-3-phosphocholine + acetate <=> 1-alkyl-2-acetyl-sn-glycero-3-phosphocholine + H2O in the intracellular. 1-Alkyl-2-acetyl-sn-glycero-3-phosphocholine acetohydrolase (EC 3.1.1.47), encoded by nudF [AFUA_6G12970] or AFUA_6G04860. KEGG R04452.
- 1-alkyl-sn-glycero-3-phosphocholine + acetyl-CoA(4-) <=> CoA + 1-alkyl-2-acetyl-sn-glycero-3-phosphocholine in the intracellular. Acetyl-CoA:1-alkyl-sn-glycero-3-phosphocholine 2-O-acetyltransferase (EC 2.3.1.67), encoded by AFUA_6G04860 or nudF [AFUA_6G12970]. KEGG R03437.
- 1-alkyl-sn-glycero-3-phosphocholine + fatty acid anion <=> 2-acyl-1-alkyl-sn-glycero-3-phosphocholine + H2O in the intracellular. Plasmanylcholine 2-acylhydrolase (EC 3.1.1.4), encoded by AFUA_2G11970 or AFUA_4G08440. KEGG R07387.
- 1-alkyl-sn-glycero-3-phosphocholine + acyl-CoA <=> CoA + 2-acyl-1-alkyl-sn-glycero-3-phosphocholine in the intracellular. Acyl-CoA:1-alkyl-sn-glycero-3-phosphocholine O-acyltransferase (EC 2.3.1.23, 2.3.1.63), encoded by AFUA_2G11970 or AFUA_4G08440. KEGG R03438.
- H2O + 2-Acyl-1-alkyl-sn-glycero-3-phosphate <=> 2 H(+) + phosphate + 1-alkyl-2-acyl-sn-glycerol in the intracellular. 1-Alkyl-2-acyl-sn-glycero-3-phosphate phosphohydrolase (EC 3.1.3.4), encoded by AFUA_1G14610. KEGG R04162.
- CDP-ethanolamine(1-) + 1-alkyl-2-acyl-sn-glycerol <=> CMP + 1-alkyl-2-acyl-sn-glycero-3-phosphoethanolamine in the intracellular. CDPethanolamine:1-alkyl-2-acylglycerol ethanolaminephosphotransferase (EC 2.7.8.1), encoded by AFUA_3G06650. KEGG R06364.
- 1-(alk-1-enyl)-sn-glycero-3-phosphoethanolamine + fatty acid anion <=> 1-(alk-1-enyl)-2-acyl-sn-glycero-3-phosphoethanolamine + H2O in the intracellular. Plasmenylethanolamine 2-acylhydrolase (EC 3.1.1.4), encoded by AFUA_2G11970 or AFUA_4G08440. KEGG R07379.
- H(+) + 1-(alk-1-enyl)-2-acyl-sn-glycero-3-phosphoethanolamine + CMP <=> 1-O-(alk-1-enyl)-2-O-acylglycerol + CDP-ethanolamine(1-) in the intracellular. R07384 (EC 2.7.8.1), encoded by AFUA_3G06650 or AFUA_1G17590 or AFUA_3G01530 or AFUA_7G04910. KEGG R07384.
- H(+) + phosphoethanolamine + 1-O-(alk-1-enyl)-2-O-acylglycerol <=> 1-(alk-1-enyl)-2-acyl-sn-glycero-3-phosphoethanolamine + H2O in the intracellular. Plasmenylethanolamine ethanolamine phosphohydrolase (EC 3.1.4.3), encoded by AFUA_1G17590 or AFUA_3G01530 or AFUA_7G04910 or AFUA_3G06650. KEGG R07381.
- H(+) + 1-(alk-1-enyl)-2-acyl-sn-glycero-3-phosphoethanolamine + H2O <=> ethanolamine + 2-Acyl-1-(1-alkenyl)-sn-glycero-3-phosphate in the intracellular. R07385 (EC 3.1.4.4), encoded by pld2 [AFUA_2G16520] or pld3 [AFUA_3G05630] or pldA [AFUA_7G05580]. KEGG R07385.
- CoA + 1-(alk-1-enyl)-2-acyl-sn-glycero-3-phosphoethanolamine <=> acyl-CoA + 1-(alk-1-enyl)-sn-glycero-3-phosphoethanolamine in the intracellular. Acyl-CoA:1-alkenylglycerophosphoethanolamine O-acyltransferase (EC 2.3.1.121), encoded by AFUA_2G11970 or AFUA_4G08440. KEGG R04413.